KBase model GCF_001050475.1: Reactions with no subsystem (part 1 of 2)
Organism: Companilactobacillus ginsenosidimutans
205 reactions and 162 genes.

1. palmitoyl-lipoteichoic acid synthesis (n=24), linked, glucose substituted, EC 2.4.1.52
   24 UDP-glucose + Palmitoyllipoteichoic acid (n=24), linked, unsubstituted <=> 24 UDP + Palmitoyllipoteichoic acid (n=24), linked, glucose substituted  (cytosol)
   Genes: ABM34_RS11330

2. citrate hydroxymutase, EC 4.2.1.3
   Citrate <=> Isocitrate  (cytosol)
   Genes: ABM34_RS07295

3. DNA replication
   => DNA replication  (cytosol)
   Genes: ABM34_RS03385 and ABM34_RS02545 and ABM34_RS05010 and ABM34_RS02580 and ABM34_RS02470 and ABM34_RS00160 and ABM34_RS08955 and ABM34_RS02435 and ABM34_RS02030 and ABM34_RS08980 and ABM34_RS11430 and ABM34_RS02575 and ABM34_RS03460 and ABM34_RS11425 and ABM34_RS05040 and ABM34_RS02905 and ABM34_RS08945 and ABM34_RS12780 and ABM34_RS08975 and ABM34_RS02440 and ABM34_RS08960 and ABM34_RS02455 and ABM34_RS03220 and ABM34_RS02360 and ABM34_RS03745

4. GramPositiveBiomass auto biomass
   41.2914 ATP + 0.00793966 NAD + 0.00793966 NADP + 0.00793966 CoA + 0.00793966 FAD + 0.00793966 Pyridoxal phosphate + 0.00793966 S-Adenosyl-L-methionine + 0.261005 L-Glutamate + 0.00793966 Heme + 0.00793966 Mn2+ + 0.409331 Glycine + 0.00793966 Zn2+ + 0.267561 L-Alanine + 0.0424026 GTP + 0.323695 L-Lysine + 0.148326 L-Aspartate + 0.00793966 GSH + 0.00793966 Sulfate + 0.193398 L-Arginine + 0.0261242 CTP + 0.261005 L-Glutamine + 0.216753 L-Serine + 0.00793966 TPP + 0.00793966 Cu2+ + 0.113498 L-Methionine + 0.0282247 UTP + 0.00793966 Ca2+ + 0.0544956 L-Tryptophan + 0.176189 L-Phenylalanine + 41.257 H+ + 0.11104 L-Tyrosine + 0.056954 L-Cysteine + 0.00793966 Tetrahydrofolate + 0.00793966 Cl- + 0.34746 L-Leucine + 0.0170132 dATP + 0.00793966 Putrescine + 0.0819482 L-Histidine + 0.161028 L-Proline + 0.148326 L-Asparagine + 0.00793966 Co2+ + 0.307716 L-Valine + 0.186842 L-Threonine + 0.00793966 Calomide + 0.00793966 10-Formyltetrahydrofolate + 0.00793966 K+ + 0.00793966 Riboflavin + 0.00986389 dGTP + 0.00793966 Mg + 0.00793966 Spermidine + 0.270429 L-Isoleucine + 0.00793966 5-Methyltetrahydrofolate + 0.00986389 dCTP + 0.0170132 TTP + 0.00793966 Siroheme + 0.00180606 Bactoprenyl diphosphate + 0.00793966 Fe2+ + 0.00793966 fe3 + 0.00180606 tcam + 0.00793966 ACP + 0.00793966 2-Demethylmenaquinone 8 + 0.00793966 Menaquinone 8 + 0.00858713 phosphatidylethanolamine dioctadecanoyl + 0.00858713 Phosphatidylglycerol dioctadecanoyl + 0.00793966 Ubiquinone-8 + 0.00180606 Peptidoglycan polymer (n subunits) + 0.00180606 glycerol teichoic acid (n=45), linked, unsubstituted + 0.00180606 glycerol teichoic acid (n=45), linked, D-ala substituted + 0.00180606 glycerol teichoic acid (n=45), linked, glucose substituted + 0.00858713 Diisoheptadecanoylphosphatidylethanolamine + 0.00858713 Dianteisoheptadecanoylphosphatidylethanolamine + 0.00858713 Diisoheptadecanoylphosphatidylglycerol + 0.00858713 Dianteisoheptadecanoylphosphatidylglycerol + 0.00180606 Stearoyllipoteichoic acid (n=24), linked, unsubstituted + 0.00180606 Isoheptadecanoyllipoteichoic acid (n=24), linked, unsubstituted + 0.00180606 Anteisoheptadecanoyllipoteichoic acid (n=24), linked, unsubstituted + 0.00180606 Stearoyllipoteichoic acid (n=24), linked, glucose substituted + 0.00180606 Isoheptadecanoyllipoteichoic acid (n=24), linked, glucose substituted + 0.00180606 Anteisoheptadecanoyllipoteichoic acid (n=24), linked, glucose substituted + 0.00180606 Stearoyllipoteichoic acid (n=24), linked, N-acetyl-D-glucosamine + 0.00180606 Isoheptadecanoyllipoteichoic acid (n=24), linked, N-acetyl-D-glucosamine + 0.00180606 Anteisoheptadecanoyllipoteichoic acid (n=24), linked, N-acetyl-D-glucosamine + 0.00180606 Stearoyllipoteichoic acid (n=24), linked, D-alanine substituted + 0.00180606 Isoheptadecanoyllipoteichoic acid (n=24), linked, D-alanine substituted + 0.00180606 Anteisoheptadecanoyllipoteichoic acid (n=24), linked, D-alanine substituted + 0.00858713 Stearoylcardiolipin (B. subtilis) + 0.00858713 Isoheptadecanoylcardiolipin (B. subtilis) + 0.00858713 Anteisoheptadecanoylcardiolipin (B. subtilis) + Protein biosynthesis + DNA replication + RNA transcription => 45.354 H2O + 41.257 ADP + 41.2491 Phosphate + 0.1849 PPi + 0.00793966 Dimethylbenzimidazole + 0.00793966 Cobinamide + Biomass + 0.00793966 apo-ACP + 0.00722423 Peptidoglycan polymer (n-1 subunits)  (cytosol)

5. Peptidoglycan subunit synthesis
   Undecaprenyl-diphospho-N-acetylmuramoyl--N-acetylglucosamine-L-ala-D-glu-meso-2-6-diaminopimeloyl-D-ala-D-ala + Peptidoglycan polymer (n-1 subunits) <=> Bactoprenyl diphosphate + Peptidoglycan polymer (n subunits)  (cytosol)
   Genes: ABM34_RS03855 and ABM34_RS02790 and ABM34_RS04740 and ABM34_RS08905

6. Teichoic acid (glucose substituted) export, EC 3.6.3.40
   Prenol-45n teichoic acid-glucose substituted + Peptidoglycan polymer (n-1 subunits) => H+ + Undecaprenylphosphate + glycerol teichoic acid (n=45), linked, glucose substituted  (cytosol)

7. Teichoic acid (unsubstituted) export, EC 3.6.3.40
   Prenol-45n teichoic acid + Peptidoglycan polymer (n-1 subunits) => H+ + Undecaprenylphosphate + glycerol teichoic acid (n=45), linked, unsubstituted  (cytosol)

8. Teichoic acid (D-alanine substituted) export, EC 3.6.3.40
   Prenol-45n teichoic acid-alanine substituted + Peptidoglycan polymer (n-1 subunits) => H+ + Undecaprenylphosphate + glycerol teichoic acid (n=45), linked, D-ala substituted  (cytosol)

9. aminopeptidase, EC 3.4.13.18
   H2O + gly-asp-L <=> Glycine + L-Aspartate  (cytosol)
   Genes: (ABM34_RS09075 and ABM34_RS11630) or ABM34_RS06175

10. Gly-Phe aminopeptidase, EC 3.4.11.2
   H2O + Gly-Phe <=> Glycine + L-Phenylalanine  (cytosol)
   Genes: (ABM34_RS09075 and ABM34_RS11630) or ABM34_RS06175

11. aminopeptidase, EC 3.4.13.18
   H2O + L-alanylglycine <=> Glycine + L-Alanine  (cytosol)
   Genes: (ABM34_RS09075 and ABM34_RS11630) or ABM34_RS06175

12. Gly-Try aminopeptidase, EC 3.4.11.2
   H2O + Gly-Tyr <=> Glycine + L-Tyrosine  (cytosol)
   Genes: (ABM34_RS09075 and ABM34_RS11630) or ABM34_RS06175

13. aminopeptidase, EC 3.4.13.18
   H2O + Gly-Gln <=> Glycine + L-Glutamine  (cytosol)
   Genes: (ABM34_RS09075 and ABM34_RS11630) or ABM34_RS06175

14. Gly-Cys aminopeptidase, EC 3.4.11.2
   H2O + Gly-Cys <=> Glycine + L-Cysteine  (cytosol)
   Genes: (ABM34_RS09075 and ABM34_RS11630) or ABM34_RS06175

15. methionyl aminopeptidase
   H2O + gly-glu-L <=> L-Glutamate + Glycine  (cytosol)
   Genes: (ABM34_RS09075 and ABM34_RS11630) or ABM34_RS06175

16. 10-Formyltetrahydrofolate:L-glutamate ligase (ADP-forming), EC 6.3.2.12, 6.3.2.17
   ATP + L-Glutamate + 10-Formyltetrahydrofolate => ADP + Phosphate + H+ + 10-Formyl-THF-L-glutamate  (cytosol)
   Genes: ABM34_RS01755 and ABM34_RS08280

17. methionyl aminopeptidase
   H2O + ala-L-glu-L <=> L-Glutamate + L-Alanine  (cytosol)
   Genes: (ABM34_RS09075 and ABM34_RS11630) or ABM34_RS06175

18. 4-Hydroxy-L-glutamate:2-oxoglutarate aminotransferase, EC 2.6.1.23
   2-Oxoglutarate + 4-Hydroxy-L-glutamate <=> L-Glutamate + 4-Hydroxy-2-oxoglutarate  (cytosol)
   Genes: ABM34_RS04155 and ABM34_RS04150 and ABM34_RS11345 and ABM34_RS07210

19. methionyl aminopeptidase
   H2O + ala-L-Thr-L <=> L-Alanine + L-Threonine  (cytosol)
   Genes: (ABM34_RS09075 and ABM34_RS11630) or ABM34_RS06175

20. aminopeptidase, EC 3.4.13.18
   H2O + Ala-Gln <=> L-Alanine + L-Glutamine  (cytosol)
   Genes: (ABM34_RS09075 and ABM34_RS11630) or ABM34_RS06175

21. aminopeptidase, EC 3.4.13.18
   H2O + ala-L-asp-L <=> L-Alanine + L-Aspartate  (cytosol)
   Genes: (ABM34_RS09075 and ABM34_RS11630) or ABM34_RS06175

22. aminopeptidase, EC 3.4.13.18
   H2O + Ala-His <=> L-Alanine + L-Histidine  (cytosol)
   Genes: (ABM34_RS09075 and ABM34_RS11630) or ABM34_RS06175

23. methionyl aminopeptidase
   H2O + H+ + met-L-ala-L <=> L-Alanine + L-Methionine  (cytosol)
   Genes: (ABM34_RS09075 and ABM34_RS11630) or ABM34_RS06175

24. aminopeptidase, EC 3.4.13.18
   H2O + Gly-Met <=> Glycine + L-Methionine  (cytosol)
   Genes: (ABM34_RS09075 and ABM34_RS11630) or ABM34_RS06175

25. Gly-Leu aminopeptidase, EC 3.4.11.2
   H2O + Gly-Leu <=> Glycine + L-Leucine  (cytosol)
   Genes: (ABM34_RS09075 and ABM34_RS11630) or ABM34_RS06175

26. methionyl aminopeptidase
   H2O + gly-asn-L <=> Glycine + L-Asparagine  (cytosol)
   Genes: (ABM34_RS09075 and ABM34_RS11630) or ABM34_RS06175

27. isopentadecanoyl-lipoteichoic acid synthesis (n=24), linked, glucose substituted, EC 2.4.1.52
   24 UDP-glucose + Isopentadecanoyllipoteichoic acid (n=24), linked, unsubstituted <=> 24 UDP + Isopentadecanoyllipoteichoic acid (n=24), linked, glucose substituted  (cytosol)
   Genes: ABM34_RS11330

28. stearoyl-cardiolipin synthase
   2 Phosphatidylglycerol dioctadecanoyl <=> Glycerol + Stearoylcardiolipin (B. subtilis)  (cytosol)
   Genes: ABM34_RS10950

29. isoheptadecanoyl-cardiolipin synthase
   2 Diisoheptadecanoylphosphatidylglycerol <=> Glycerol + Isoheptadecanoylcardiolipin (B. subtilis)  (cytosol)
   Genes: ABM34_RS10950

30. anteisoheptadecanoyl-cardiolipin synthase
   2 Dianteisoheptadecanoylphosphatidylglycerol <=> Glycerol + Anteisoheptadecanoylcardiolipin (B. subtilis)  (cytosol)
   Genes: ABM34_RS10950

31. myristoyl-cardiolipin synthase
   2 Phosphatidylglycerol ditetradecanoyl <=> Glycerol + Myristoylcardiolipin (B. subtilis)  (cytosol)
   Genes: ABM34_RS10950

32. isohexadecanoyl-cardiolipin synthase
   2 Diisohexadecanoylphosphatidylglycerol <=> Glycerol + Isohexadecanoylcardiolipin (B. subtilis)  (cytosol)
   Genes: ABM34_RS10950

33. isopentadecanoyl-cardiolipin synthase
   2 Diisopentadecanoylphosphatidylglycerol <=> Glycerol + Isopentadecanoylcardiolipin (B. subtilis)  (cytosol)
   Genes: ABM34_RS10950

34. palmitoyl-cardiolipin synthase
   2 Phosphatidylglycerol dihexadecanoyl <=> Glycerol + Palmitoylcardiolipin (B. subtilis)  (cytosol)
   Genes: ABM34_RS10950

35. isotetradecanoyl-cardiolipin synthase
   2 Diisotetradecanoylphosphatidylglycerol <=> Glycerol + Isotetradecanoylcardiolipin (B. subtilis)  (cytosol)
   Genes: ABM34_RS10950

36. anteisopentadecanoyl-cardiolipin synthase
   2 Dianteisopentadecanoylphosphatidylglycerol <=> Glycerol + Anteisopentadecanoylcardiolipin (B. subtilis)  (cytosol)
   Genes: ABM34_RS10950

37. Glycerol hydro-lyase, EC 4.2.1.30
   Glycerol => H2O + Lactaldehyde  (cytosol)

38. anteisopentadecanoyl-glycerol-3-phosphate O-acyltransferase, EC 2.3.1.15
   Glycerol-3-phosphate + fa4coa => CoA + 1-anteisopentadecanoyl-sn-glycerol 3-phosphate  (cytosol)
   Genes: ABM34_RS03400 and ABM34_RS02570

39. anteisopentadecanoyl-1-acylglycerol-3-phosphate O-acyltransferase, EC 2.3.1.51
   fa4coa + 1-anteisopentadecanoyl-sn-glycerol 3-phosphate => CoA + H+ + 1,2-dianteisopentadecanoyl-sn-glycerol 3-phosphate  (cytosol)
   Genes: ABM34_RS03275

40. anteisopentadecanoyl-phosphatidate cytidylyltransferase, EC 2.7.7.41
   CTP + 1,2-dianteisopentadecanoyl-sn-glycerol 3-phosphate <=> PPi + H+ + CDP-1,2-dianteisopentadecanoylglycerol  (cytosol)
   Genes: ABM34_RS03235

41. anteisopentadecanoyl-CDPdiacylglycerol:sn-glycerol-3-phosphate 3-phosphatidyltransferase, EC 2.7.8.5
   Glycerol-3-phosphate + CDP-1,2-dianteisopentadecanoylglycerol <=> CMP + Dianteisopentadecanoylphosphatidylglycerophosphate  (cytosol)
   Genes: ABM34_RS12070

42. myristoyl-lipoteichoic acid synthesis (n=24), unlinked, D-alanine substituted
   24 ATP + 24 D-Alanine + Myristoyllipoteichoic acid (n=24), linked, unsubstituted => 24 PPi + 24 AMP + 50 H+ + Myristoyllipoteichoic acid (n=24), linked, D-alanine substituted  (cytosol)
   Genes: ABM34_RS06155

43. Methyltransferase, EC 2.1.1.-
   S-Adenosyl-homocysteine + H+ + 5-Methyltetrahydropteroyltri-L-glutamate <=> S-Adenosyl-L-methionine + Tetrahydropteroyltri-L-glutamate  (cytosol)
   Genes: ABM34_RS06405

44. Spermidine synthase
   S-Adenosyl-L-methionine + Putrescine => CO2 + 5-Methylthioadenosine + Spermidine  (cytosol)

45. S-Adenosyl-L-methionine hydrolase, EC 3.3.1.2
   H+ + 5-Methylthioadenosine + L-Homoserine => H2O + S-Adenosyl-L-methionine  (cytosol)

46. 8-methyl-3-oxo-nonanoyl-ACP:NADP+ oxidoreductase, EC 1.1.1.0
   NADPH + H+ + 8-methyl-3-oxo-nonanoyl-ACP <=> NADP + 8-methyl-3-hydroxy-nonanoyl-ACP  (cytosol)
   Genes: ABM34_RS11935

47. 2-Acetolactate carboxy-lyase, EC 4.1.1.5
   H+ + ALCTT => CO2 + ACTN  (cytosol)
   Genes: ABM34_RS06360

48. NAD kinase (dTTP), EC 2.7.1.23
   NAD + TTP <=> NADP + H+ + dTDP  (cytosol)
   Genes: ABM34_RS11975

49. palmitoyl-lipoteichoic acid synthesis (n=24), linked, N-acetylglucosamine substituted, EC 2.7.8.-
   24 UDP-N-acetylglucosamine + Palmitoyllipoteichoic acid (n=24), linked, unsubstituted <=> 24 UDP + Palmitoyllipoteichoic acid (n=24), linked, N-acetyl-D-glucosamine  (cytosol)
   Genes: ABM34_RS12090

50. methionyl aminopeptidase
   H2O + gly-pro-L => Glycine + L-Proline  (cytosol)
   Genes: (ABM34_RS09075 and ABM34_RS11630) or ABM34_RS06175

51. 3-Hydroxyoctodecanoyl-ACP:NADP+ oxidoreductase, EC 1.1.1.0
   NADPH + H+ + 3-Oxooctodecanoyl-ACP <=> NADP + 3-Hydroxyoctodecanoyl-ACP  (cytosol)
   Genes: ABM34_RS11935

52. anteisopentadecanoyl-lipoteichoic acid synthesis (n=24), linked, N-acetylglucosamine substituted, EC 2.7.8.-
   24 UDP-N-acetylglucosamine + Anteisopentadecanoyllipoteichoic acid (n=24), linked, unsubstituted <=> 24 UDP + Anteisopentadecanoyllipoteichoic acid (n=24), linked, N-acetyl-D-glucosamine  (cytosol)
   Genes: ABM34_RS12090

53. stearoyl-1-acylglycerol-3-phosphate O-acyltransferase, EC 2.3.1.51
   H+ + strcoa + 1-octadecanoyl-sn-glycerol 3-phosphate => CoA + 1,2-dioctadecanoyl-sn-glycerol 3-phosphate  (cytosol)
   Genes: ABM34_RS03275

54. NCAIR synthetase and NCAIR mutase
   ATP + H2CO3 + AIR => ADP + Phosphate + H+ + 5'-Phosphoribosyl-4-carboxy-5-aminoimidazole  (cytosol)
   Genes: ABM34_RS03330 and ABM34_RS03325 and ABM34_RS11415

55. isopentadecanoyl-lipoteichoic acid synthesis (n=24), unlinked, D-alanine substituted
   24 ATP + 24 D-Alanine + Isopentadecanoyllipoteichoic acid (n=24), linked, unsubstituted => 24 PPi + 24 AMP + 48 H+ + Isopentadecanoyllipoteichoic acid (n=24), linked, D-alanine substituted  (cytosol)
   Genes: ABM34_RS06155

56. 4-methyl-3-oxo-pentanoyl-ACP:NADP+ oxidoreductase, EC 1.1.1.0
   NADPH + H+ + 4-methyl-3-oxo-pentanoyl-ACP <=> NADP + 4-methyl-3-hydroxy-pentanoyl-ACP  (cytosol)
   Genes: ABM34_RS11935

57. isopentadecanoyl-glycerol-3-phosphate O-acyltransferase, EC 2.3.1.15
   Glycerol-3-phosphate + fa3coa => CoA + 1-isopentadecanoyl-sn-glycerol 3-phosphate  (cytosol)
   Genes: ABM34_RS03400 and ABM34_RS02570

58. isopentadecanoyl-1-acylglycerol-3-phosphate O-acyltransferase, EC 2.3.1.51
   fa3coa + 1-isopentadecanoyl-sn-glycerol 3-phosphate => CoA + H+ + 1,2-diisopentadecanoyl-sn-glycerol 3-phosphate  (cytosol)
   Genes: ABM34_RS03275

59. isopentadecanoyl-phosphatidate cytidylyltransferase, EC 2.7.7.41
   CTP + 1,2-diisopentadecanoyl-sn-glycerol 3-phosphate <=> PPi + H+ + CDP-1,2-diisopentadecanoylglycerol  (cytosol)
   Genes: ABM34_RS03235

60. isopentadecanoyl-CDPdiacylglycerol:sn-glycerol-3-phosphate 3-phosphatidyltransferase, EC 2.7.8.5
   Glycerol-3-phosphate + CDP-1,2-diisopentadecanoylglycerol <=> CMP + Diisopentadecanoylphosphatidylglycerophosphate  (cytosol)
   Genes: ABM34_RS12070

61. 10-methyl-3-oxo-undecanoyl-ACP:NADP+ oxidoreductase, EC 1.1.1.0
   NADPH + H+ + 10-methyl-3-oxo-undecanoyl-ACP <=> NADP + 10-methyl-3-hydroxy-undecanoyl-ACP  (cytosol)
   Genes: ABM34_RS11935

62. guanylate kinase (GMP:dATP)
   H+ + dATP + GMP <=> GDP + dADP  (cytosol)
   Genes: ABM34_RS08640 and ABM34_RS03470

63. Isomaltose 6-alpha-D-glucanohydrolase, EC 3.2.1.10
   H2O + Brachiose => 2 D-Glucose  (cytosol)
   Genes: ABM34_RS10445

64. beta-glucosidase (methyl-alpha-D-glucoside), EC 3.2.1.21
   H2O + alpha-Methyl-D-glucoside <=> D-Glucose + Methanol  (cytosol)
   Genes: ABM34_RS08355 and ABM34_RS00430

65. beta-glucosidase, EC 3.2.1.21
   H2O + beta-Methylglucoside <=> D-Glucose + Methanol  (cytosol)
   Genes: ABM34_RS08355 and ABM34_RS00430

66. RNA transcription
   => RNA transcription  (cytosol)
   Genes: ABM34_RS05490 and ABM34_RS05485 and ABM34_RS10495 and ABM34_RS08990 and ABM34_RS03210 and ABM34_RS02480 and ABM34_RS05315 and ABM34_RS03390 and ABM34_RS10490 and ABM34_RS02900 and ABM34_RS03355

67. isotetradecanoyl-lipoteichoic acid synthesis (n=24), unlinked, D-alanine substituted
   24 ATP + 24 D-Alanine + Isotetradecanoyllipoteichoic acid (n=24), linked, unsubstituted => 24 PPi + 24 AMP + 48 H+ + Isotetradecanoyllipoteichoic acid (n=24), linked, D-alanine substituted  (cytosol)
   Genes: ABM34_RS06155

68. aminopeptidase, EC 3.4.13.18
   H2O + Ala-Leu => L-Alanine + L-Leucine  (cytosol)
   Genes: (ABM34_RS09075 and ABM34_RS11630) or ABM34_RS06175

69. myristoyl-lipoteichoic acid synthesis (n=24), linked, glucose substituted, EC 2.4.1.52
   24 UDP-glucose + Myristoyllipoteichoic acid (n=24), linked, unsubstituted <=> 24 UDP + Myristoyllipoteichoic acid (n=24), linked, glucose substituted  (cytosol)
   Genes: ABM34_RS11330

70. Protein biosynthesis
   => Protein biosynthesis  (cytosol)
   Genes: ABM34_RS11450 and ABM34_RS05555 and ABM34_RS05310 and ABM34_RS08985 and ABM34_RS11260 and ABM34_RS11445 and ABM34_RS05330 and ABM34_RS03455 and ABM34_RS04825 and ABM34_RS02340 and ABM34_RS05060 and ABM34_RS05280 and ABM34_RS03740 and ABM34_RS05640 and ABM34_RS05065 and ABM34_RS03870 and ABM34_RS08940 and ABM34_RS01870 and ABM34_RS03365 and ABM34_RS03725 and ABM34_RS03525 and ABM34_RS05375 and ABM34_RS05405 and ABM34_RS05425 and ABM34_RS05415 and ABM34_RS03350 and ABM34_RS05440 and ABM34_RS05070 and ABM34_RS05395 and ABM34_RS05350 and ABM34_RS03260 and ABM34_RS05435 and ABM34_RS05285 and ABM34_RS02980 and ABM34_RS05110 and ABM34_RS05445 and ABM34_RS02910 and ABM34_RS03535 and ABM34_RS03420 and ABM34_RS05365 and ABM34_RS05470 and ABM34_RS05325 and ABM34_RS05430 and ABM34_RS05360 and ABM34_RS09090 and ABM34_RS02945 and ABM34_RS02915 and ABM34_RS02105 and ABM34_RS08950 and ABM34_RS05420 and ABM34_RS05355 and ABM34_RS05385 and ABM34_RS05380 and ABM34_RS03640 and ABM34_RS02035 and ABM34_RS02040 and ABM34_RS05370 and ABM34_RS05105 and ABM34_RS01750 and ABM34_RS04090 and ABM34_RS05320 and ABM34_RS03720 and ABM34_RS05400 and ABM34_RS05735 and ABM34_RS05410 and ABM34_RS05810 and ABM34_RS03635 and ABM34_RS02975 and ABM34_RS05465 and ABM34_RS11440 and ABM34_RS01730 and ABM34_RS08930 and ABM34_RS05450 and ABM34_RS03780 and ABM34_RS06180 and ABM34_RS05530 and ABM34_RS05390

71. 14-methyl-3-oxo-pentadecanoyl-ACP:NADP+ oxidoreductase, EC 1.1.1.0
   NADPH + H+ + 14-methyl-3-oxo-pentadecanoyl-ACP <=> NADP + 14-methyl-3-hydroxy-pentadecanoyl-ACP  (cytosol)
   Genes: ABM34_RS11935

72. palmitoyl-lipoteichoic acid synthesis (n=24), unlinked, D-alanine substituted
   24 ATP + 24 D-Alanine + Palmitoyllipoteichoic acid (n=24), linked, unsubstituted => 24 PPi + 24 AMP + 48 H+ + Palmitoyllipoteichoic acid (n=24), linked, D-alanine substituted  (cytosol)
   Genes: ABM34_RS06155

73. isohexadecanoyl-lipoteichoic acid synthesis (n=24), unlinked, D-alanine substituted
   24 ATP + 24 D-Alanine + Isohexadecanoyllipoteichoic acid (n=24), linked, unsubstituted => 24 PPi + 24 AMP + 48 H+ + Isohexadecanoyllipoteichoic acid (n=24), linked, D-alanine substituted  (cytosol)
   Genes: ABM34_RS06155

74. Maltodextrin glucosidase (dextrin)
   5 H2O + Dextrin => 6 D-Glucose  (cytosol)
   Genes: ABM34_RS10445

75. anteisopentadecanoyl-lipoteichoic acid synthesis (n=24), linked, glucose substituted, EC 2.4.1.52
   24 UDP-glucose + Anteisopentadecanoyllipoteichoic acid (n=24), linked, unsubstituted <=> 24 UDP + Anteisopentadecanoyllipoteichoic acid (n=24), linked, glucose substituted  (cytosol)
   Genes: ABM34_RS11330

76. ATP:D-fructose 6-phosphotransferase, EC 2.7.1.1, 2.7.1.4
   ATP + D-Fructose <=> ADP + H+ + D-fructose-6-phosphate  (cytosol)
   Genes: ABM34_RS09720

77. D-mannose-6-phosphate aldose-ketose-isomerase, EC 5.3.1.8
   D-mannose-6-phosphate <=> D-fructose-6-phosphate  (cytosol)
   Genes: ABM34_RS04955

78. D-glucose-6-phosphate aldose-ketose-isomerase, EC 5.3.1.9
   D-glucose-6-phosphate <=> D-fructose-6-phosphate  (cytosol)
   Genes: ABM34_RS00475

79. isotetradecanoyl-glycerol-3-phosphate O-acyltransferase, EC 2.3.1.15
   Glycerol-3-phosphate + fa1coa => CoA + 1-isotetradecanoyl-sn-glycerol 3-phosphate  (cytosol)
   Genes: ABM34_RS03400 and ABM34_RS02570

80. isotetradecanoyl-1-acylglycerol-3-phosphate O-acyltransferase, EC 2.3.1.51
   fa1coa + 1-isotetradecanoyl-sn-glycerol 3-phosphate => CoA + H+ + 1,2-diisotetradecanoyl-sn-glycerol 3-phosphate  (cytosol)
   Genes: ABM34_RS03275

81. isotetradecanoyl-phosphatidate cytidylyltransferase, EC 2.7.7.41
   CTP + 1,2-diisotetradecanoyl-sn-glycerol 3-phosphate <=> PPi + H+ + CDP-1,2-diisotetradecanoylglycerol  (cytosol)
   Genes: ABM34_RS03235

82. isotetradecanoyl-CDPdiacylglycerol:sn-glycerol-3-phosphate 3-phosphatidyltransferase, EC 2.7.8.5
   Glycerol-3-phosphate + CDP-1,2-diisotetradecanoylglycerol <=> CMP + Diisotetradecanoylphosphatidylglycerophosphate  (cytosol)
   Genes: ABM34_RS12070

83. myristoyl-glycerol-3-phosphate O-acyltransferase, EC 2.3.1.15
   Glycerol-3-phosphate + Myristoyl-CoA => CoA + 1-tetradecanoyl-sn-glycerol 3-phosphate  (cytosol)
   Genes: ABM34_RS03400 and ABM34_RS02570

84. myristoyl-1-acylglycerol-3-phosphate O-acyltransferase, EC 2.3.1.51
   H+ + Myristoyl-CoA + 1-tetradecanoyl-sn-glycerol 3-phosphate => CoA + 1,2-ditetradecanoyl-sn-glycerol 3-phosphate  (cytosol)
   Genes: ABM34_RS03275

85. isopentadecanoyl-lipoteichoic acid synthesis (n=24), linked, N-acetylglucosamine substituted, EC 2.7.8.-
   24 UDP-N-acetylglucosamine + Isopentadecanoyllipoteichoic acid (n=24), linked, unsubstituted <=> 24 UDP + Isopentadecanoyllipoteichoic acid (n=24), linked, N-acetyl-D-glucosamine  (cytosol)
   Genes: ABM34_RS12090

86. rxn04132
   H2O + 5-Hydroxyisourate => CO2 + H+ + (R)-Allantoin  (cytosol)

87. isohexadecanoyl-glycerol-3-phosphate O-acyltransferase, EC 2.3.1.15
   Glycerol-3-phosphate + fa6coa => CoA + 1-isohexadecanoyl-sn-glycerol 3-phosphate  (cytosol)
   Genes: ABM34_RS03400 and ABM34_RS02570

88. isohexadecanoyl-1-acylglycerol-3-phosphate O-acyltransferase, EC 2.3.1.51
   fa6coa + 1-isohexadecanoyl-sn-glycerol 3-phosphate => CoA + H+ + 1,2-diisohexadecanoyl-sn-glycerol 3-phosphate  (cytosol)
   Genes: ABM34_RS03275

89. isohexadecanoyl-phosphatidate cytidylyltransferase, EC 2.7.7.41
   CTP + 1,2-diisohexadecanoyl-sn-glycerol 3-phosphate <=> PPi + H+ + CDP-1,2-diisohexadecanoylglycerol  (cytosol)
   Genes: ABM34_RS03235

90. isohexadecanoyl-CDPdiacylglycerol:sn-glycerol-3-phosphate 3-phosphatidyltransferase, EC 2.7.8.5
   Glycerol-3-phosphate + CDP-1,2-diisohexadecanoylglycerol <=> CMP + Diisohexadecanoylphosphatidylglycerophosphate  (cytosol)
   Genes: ABM34_RS12070

91. anteisopentadecanoyl-lipoteichoic acid synthesis (n=24), unlinked, D-alanine substituted
   24 ATP + 24 D-Alanine + Anteisopentadecanoyllipoteichoic acid (n=24), linked, unsubstituted => 24 PPi + 24 AMP + 47 H+ + Anteisopentadecanoyllipoteichoic acid (n=24), linked, D-alanine substituted  (cytosol)
   Genes: ABM34_RS06155

92. isotetradecanoyl-lipoteichoic acid synthesis (n=24), linked, glucose substituted, EC 2.4.1.52
   24 UDP-glucose + Isotetradecanoyllipoteichoic acid (n=24), linked, unsubstituted <=> 24 UDP + Isotetradecanoyllipoteichoic acid (n=24), linked, glucose substituted  (cytosol)
   Genes: ABM34_RS11330